A KEGG organism pathway
Organism: Yersinia pseudotuberculosis ATCC 6904 (Prokaryotes > Bacteria > Enterobacteria > Yersinia)
Derived from the reference map by orthology, which does not show that the pathway is active here.

[Genes]
  DJ40_3104: hypothetical protein [K02406]
  DJ40_508: hypothetical protein [K02406]
  eprI (DJ40_2091): type III secretion apparatus needle protein [K03221]
  DJ40_2264: putative fimbrial protein [K07345]
  DJ40_3873: fimbrial family protein [K07345]
  DJ40_395: fimbrial family protein [K07345]
  DJ40_4199: fimbrial family protein [K07345]
  DJ40_4202: fimbrial family protein [K07345]

Name of this pathway: Shigellosis - Yersinia pseudotuberculosis ATCC 6904
KEGG pathway ypq05131
Class: Human Diseases > Infectious disease: bacterial
